# Cardiolipin Biosynthesis CL(14:0/22:6(4Z,7Z,10Z,13Z,16Z,19Z)/20:5(5Z,8Z,11Z,14Z,17Z)/18:0) (SMP0221476)

Organism: Homo sapiens
Category: Metabolic

## Description
Cardiolipin (CL) is an important component of the inner mitochondrial membrane where it constitutes about 20% of the total lipid composition. It is essential for the optimal function of numerous enzymes that are involved in mitochondrial energy metabolism (Wikipedia). Cardiolipin biosynthesis occurs mainly in the mitochondria, but there also exists an alternative synthesis route for CDP-diacylglycerol that takes place in the endoplasmic reticulum. This second route may supplement this pathway. All membrane-localized enzymes are coloured dark green in the image. First, dihydroxyacetone phosphate (or glycerone phosphate) from glycolysis is used by the cytosolic enzyme glycerol-3-phosphate dehydrogenase [NAD(+)] to synthesize sn-glycerol 3-phosphate. Second, the mitochondrial outer membrane enzyme glycerol-3-phosphate acyltransferase esterifies an acyl-group to the sn-1 position of sn-glycerol 3-phosphate to form 1-acyl-sn-glycerol 3-phosphate (lysophosphatidic acid or LPA). Third, the enzyme 1-acyl-sn-glycerol-3-phosphate acyltransferase converts LPA into phosphatidic acid (PA or 1,2-diacyl-sn-glycerol 3-phosphate) by esterifying an acyl-group to the sn-2 position of the glycerol backbone. PA is then transferred to the inner mitochondrial membrane to continue cardiolipin synthesis. Fourth, magnesium-dependent phosphatidate cytidylyltransferase catalyzes the conversion of PA into CDP-diacylglycerol. Fifth, CDP-diacylglycerol--glycerol-3-phosphate 3-phosphatidyltransferase synthesizes phosphatidylglycerophosphate (PGP). Sixth, phosphatidylglycerophosphatase and protein-tyrosine phosphatase dephosphorylates PGP to form phosphatidylglycerol (PG). Last, cardiolipin synthase catalyzes the synthesis of cardiolipin by transferring a phosphatidyl group from a second CDP-diacylglycerol to PG. It requires a divalent metal cation cofactor.

## Reactions among these elements
1. Dihydroxyacetone phosphate + NADH => Glycerol 3-phosphate + NAD; catalysed by Glycerol-3-phosphate dehydrogenase [NAD(+)], cytoplasmic (GPD1)
2. CDP-DG(14:0/18:1(9Z)) + Glycerol 3-phosphate => PGP(14:0/18:1(9Z)) + Cytidine monophosphate; catalysed by CDP-diacylglycerol--glycerol-3-phosphate 3-phosphatidyltransferase, mitochondrial
3. Tetradecanoyl-CoA  + Glycerol 3-phosphate => Coenzyme A + LysoPA(14:0/0:0); catalysed by Glycerol-3-phosphate acyltransferase (GPAM), glycerol-3-phosphate acyltransferase
4. LysoPA(14:0/0:0) + Oleoyl-CoA => Coenzyme A + PA(14:0/18:1(9Z)); catalysed by 1-Acyl-sn-glycerol-3-phosphate acyltransferase epsilon

## Proteins
Glycerol-3-phosphate dehydrogenase [NAD(+)], cytoplasmic (GPD1, P21695); 1-Acyl-sn-glycerol-3-phosphate acyltransferase epsilon (AGPAT5, Q9NUQ2); Phosphatidate cytidylyltransferase 2 (CDS2, O95674); CDP-diacylglycerol--glycerol-3-phosphate 3-phosphatidyltransferase, mitochondrial (PGS1, Q32NB8); Phosphatidylglycerophosphatase and protein-tyrosine phosphatase 1 (PTPMT1, Q8WUK0); Cardiolipin synthase (CRLS1, Q9UJA2); Glycerol-3-phosphate acyltransferase

## Genes in the diagram
GPAM

## Metabolites
CDP-DG(14:0/18:1(9Z)); Coenzyme A; Cytidine monophosphate; Cytidine triphosphate; Dihydroxyacetone phosphate; Glycerol 3-phosphate; Hydrogen Ion; LysoPA(14:0/0:0); NAD; NADH; Oleoyl-CoA; PA(14:0/18:1(9Z)); PG(16:0/16:0); PGP(14:0/18:1(9Z)); Phosphate; Pyrophosphate; Tetradecanoyl-CoA ; Water

## References
PMID 16678169, PMID 21173190, PMID 22409430, PMID 16460752, PMID 24549054, PMID 7772607, PMID 14702039, PMID 17974005